Pathway: Valine, leucine and isoleucine degradation - Escherichia coli O157:H7 TW14359 (EHEC)
KEGG pathway etw00280
Organism: Escherichia coli O157:H7 TW14359 (EHEC) (Prokaryotes > Bacteria > Enterobacteria > Escherichia)
Derived from the reference map by orthology, which does not show that the pathway is active here.
Class: Metabolism > Amino acid metabolism

## Reactions
* L-Leucine <=> 4-Methyl-2-oxopentanoate. L-Leucine + 2-Oxoglutarate <=> 4-Methyl-2-oxopentanoate + L-Glutamate (R01090, EC 2.6.1.42). Catalysed by branched-chain amino acid aminotransferase: ilvE (ECSP_4819).
* Enzyme N6-(dihydrolipoyl)lysine => Enzyme N6-(lipoyl)lysine. Enzyme N6-(dihydrolipoyl)lysine + NAD+ <=> Enzyme N6-(lipoyl)lysine + NADH + H+ (R07618, EC 1.8.1.4). Catalysed by dihydrolipoyl dehydrogenase: lpd (ECSP_0117).
* (R)-Methylmalonyl-CoA <=> Succinyl-CoA (R00833, EC 5.4.99.2). Catalysed by methylmalonyl-CoA mutase: sbm (ECSP_3883).
* 2-Methylbut-2-enoyl-CoA => (2S,3S)-3-Hydroxy-2-methylbutanoyl-CoA. (2S,3S)-3-Hydroxy-2-methylbutanoyl-CoA <=> 2-Methylbut-2-enoyl-CoA + H2O (R04204, EC 4.2.1.17). Catalysed by 3-hydroxyacyl-CoA dehydrogenase / enoyl-CoA hydratase / 3-hydroxybutyryl-CoA epimerase: ECSP_3215; 3-hydroxyacyl-CoA dehydrogenase / enoyl-CoA hydratase / 3-hydroxybutyryl-CoA epimerase / enoyl-CoA isomerase: fadB (ECSP_4899).
* (2S,3S)-3-Hydroxy-2-methylbutanoyl-CoA <=> 2-Methylacetoacetyl-CoA. (2S,3S)-3-Hydroxy-2-methylbutanoyl-CoA + NAD+ <=> 2-Methylacetoacetyl-CoA + NADH + H+ (R04203, EC 1.1.1.35). Catalysed by 3-hydroxyacyl-CoA dehydrogenase / enoyl-CoA hydratase / 3-hydroxybutyryl-CoA epimerase: ECSP_3215; 3-hydroxyacyl-CoA dehydrogenase / enoyl-CoA hydratase / 3-hydroxybutyryl-CoA epimerase / enoyl-CoA isomerase: fadB.
* 2-Methylacetoacetyl-CoA => Propanoyl-CoA + Acetyl-CoA. Propanoyl-CoA + Acetyl-CoA <=> CoA + 2-Methylacetoacetyl-CoA (R00927, EC 2.3.1.16). Catalysed by acetyl-CoA acyltransferase: fadI (ECSP_3216), fadA (ECSP_4898).
* Acetyl-CoA <=> Acetoacetyl-CoA. 2 Acetyl-CoA <=> CoA + Acetoacetyl-CoA (R00238, EC 2.3.1.16, 2.3.1.9). Catalysed by acetyl-CoA C-acetyltransferase: yqeF (ECSP_3797); acetyl-CoA acyltransferase: fadI, fadA.
* 2-Methylprop-2-enoyl-CoA => (S)-3-Hydroxyisobutyryl-CoA. 2-Methylprop-2-enoyl-CoA + H2O <=> (S)-3-Hydroxyisobutyryl-CoA (R04224, EC 4.2.1.17). Catalysed by 3-hydroxyacyl-CoA dehydrogenase / enoyl-CoA hydratase / 3-hydroxybutyryl-CoA epimerase: ECSP_3215; 3-hydroxyacyl-CoA dehydrogenase / enoyl-CoA hydratase / 3-hydroxybutyryl-CoA epimerase / enoyl-CoA isomerase: fadB.
* 3-Methylcrotonyl-CoA <=> 3-Hydroxyisovaleryl-CoA. 3-Hydroxyisovaleryl-CoA <=> 3-Methylcrotonyl-CoA + H2O (R04137, EC 4.2.1.17). Catalysed by 3-hydroxyacyl-CoA dehydrogenase / enoyl-CoA hydratase / 3-hydroxybutyryl-CoA epimerase: ECSP_3215; 3-hydroxyacyl-CoA dehydrogenase / enoyl-CoA hydratase / 3-hydroxybutyryl-CoA epimerase / enoyl-CoA isomerase: fadB.
* L-Valine <=> 3-Methyl-2-oxobutanoic acid. L-Valine + 2-Oxoglutarate <=> 3-Methyl-2-oxobutanoic acid + L-Glutamate (R01214, EC 2.6.1.42). Catalysed by branched-chain amino acid aminotransferase: ilvE.
* L-Isoleucine <=> (S)-3-Methyl-2-oxopentanoic acid. L-Isoleucine + 2-Oxoglutarate <=> (S)-3-Methyl-2-oxopentanoic acid + L-Glutamate (R02199, EC 2.6.1.42). Catalysed by branched-chain amino acid aminotransferase: ilvE.
* L-3-Aminoisobutanoate <=> (S)-Methylmalonate semialdehyde. L-3-Aminoisobutanoate + 2-Oxoglutarate <=> (S)-Methylmalonate semialdehyde + L-Glutamate (R04188, EC 2.6.1.22). Catalysed by 4-aminobutyrate aminotransferase / (S)-3-amino-2-methylpropionate transaminase / 5-aminovalerate transaminase: gabT (ECSP_3607).

## Compounds on the reference map, across all species
Acetyl-CoA; Thiamin diphosphate; Succinyl-CoA; Propanoyl-CoA; L-Leucine; 3-Methyl-2-oxobutanoic acid; Acetoacetate; L-Valine; 4-Methyl-2-oxopentanoate; Acetoacetyl-CoA; 2-Methyl-3-oxopropanoate; (S)-3-Hydroxy-3-methylglutaryl-CoA; L-Isoleucine; 2-Methylpropanoyl-CoA; (S)-3-Methyl-2-oxopentanoic acid; (S)-Methylmalonyl-CoA; (R)-3-Amino-2-methylpropanoate; (R)-Methylmalonyl-CoA; Methylmalonate; 3-Methylbutanoyl-CoA; 3-Methylcrotonyl-CoA; 3-Methylglutaconyl-CoA; L-3-Aminoisobutanoate; 2-Methylacetoacetyl-CoA; 2-Methylbut-2-enoyl-CoA; 2-Methylprop-2-enoyl-CoA; (2S,3S)-3-Hydroxy-2-methylbutanoyl-CoA; Branched chain fatty acid; 3-Hydroxyisovaleryl-CoA; (S)-3-Hydroxyisobutyryl-CoA; (S)-3-Hydroxyisobutyrate; (S)-Methylmalonate semialdehyde; Enzyme N6-(lipoyl)lysine; Enzyme N6-(dihydrolipoyl)lysine; 3-Methyl-1-hydroxybutyl-ThPP; [Dihydrolipoyllysine-residue (2-methylpropanoyl)transferase] S-(3-methylbutanoyl)dihydrolipoyllysine; 2-Methyl-1-hydroxypropyl-ThPP; [Dihydrolipoyllysine-residue (2-methylpropanoyl)transferase] S-(2-methylpropanoyl)dihydrolipoyllysine; 2-Methyl-1-hydroxybutyl-ThPP; [Dihydrolipoyllysine-residue (2-methylpropanoyl)transferase] S-(2-methylbutanoyl)dihydrolipoyllysine; (S)-2-Methylbutanoyl-CoA; 3-Hydroxyisovalerate

## Related pathways
* Citrate cycle (TCA cycle); Pyrimidine metabolism; Valine, leucine and isoleucine biosynthesis; Propanoate metabolism; Terpenoid backbone biosynthesis
